Path2Models BMID000000141492: Valine, leucine and isoleucine degradation
Organism: Anaeromyxobacter sp. (strain K)
30 reactions and 38 genes.
The model assigns no subsystems; reactions are grouped by the KEGG pathway of their KEGG reaction, so a group may be only a fragment of its pathway. Arrows are two-way because the pipeline did not curate directions.

1. succinyl-CoA:acetoacetate CoA-transferase, EC 2.8.3.5
   acetoacetate + succinyl-CoA(5-) <-> acetoacetyl-CoA(4-) + succinate(2-)  (intracellular)
   Genes: AnaeK_1500 or AnaeK_1501

2. Acetyl-CoA:acetyl-CoA C-acetyltransferase, EC 2.3.1.16, 2.3.1.9
   CoA + acetoacetyl-CoA(4-) <-> 2 acetyl-CoA(4-)  (intracellular)
   Genes: AnaeK_0068 or AnaeK_1499

3. (S)-3-hydroxy-3-methylglutaryl-CoA acetoacetate-lyase (acetyl-CoA-forming), EC 4.1.3.4
   acetoacetate + acetyl-CoA(4-) <-> (3S)-3-hydroxy-3-methylglutaryl-CoA(5-)  (intracellular)
   Genes: AnaeK_2214

4. acetyl-CoA:propanoyl-CoA 2-C-acetyltransferase, EC 2.3.1.16, 2.3.1.9
   CoA + 2-methylacetoacetyl-CoA(4-) <-> acetyl-CoA(4-) + propionyl-CoA(4-)  (intracellular)
   Genes: AnaeK_0387 or AnaeK_0435

5. Propanoyl-CoA:carbon-dioxide ligase (ADP-forming), EC 6.4.1.3
   H(+) + (S)-methylmalonyl-CoA(5-) + ADP + phosphate <-> ATP + bicarbonate + propionyl-CoA(4-)  (intracellular)
   Genes: AnaeK_0260

6. (S)-Methylmalonate semialdehyde:NAD+ oxidoreductase (CoA-propanoylating), EC 1.2.1.27
   CoA + NAD(+) + (S)-methylmalonate semialdehyde <-> NADH(2-) + CO(2) + propionyl-CoA(4-)  (intracellular)
   Genes: AnaeK_1629

7. R07603, EC 1.2.4.4
   2 H(+) + (S)-3-methyl-2-oxovalerate + Thiamine diphosphate <-> CO(2) + 2-Methyl-1-hydroxybutyl-TPP  (intracellular)
   Genes: AnaeK_2033 or AnaeK_2034 or AnaeK_2038

8. R07604, EC 1.2.4.4
   H(+) + [Dihydrolipoyllysine-residue (2-methylpropanoyl)transferase] S-(2-methylbutanoyl)dihydrolipoyllysine + Thiamine diphosphate <-> 2-Methyl-1-hydroxybutyl-TPP + Enzyme N6-(lipoyl)lysine  (intracellular)
   Genes: AnaeK_2033 or AnaeK_2034 or AnaeK_2038

9. enzyme N6-(dihydrolipoyl)lysine:NAD+ oxidoreductase, EC 1.8.1.4
   H(+) + NADH(2-) + Enzyme N6-(lipoyl)lysine <-> dihydrolipoylprotein + NAD(+)  (intracellular)
   Genes: AnaeK_2038 or AnaeK_0829 or AnaeK_0830 or AnaeK_1916 or AnaeK_1917 or AnaeK_1918 or AnaeK_1919 or AnaeK_1920 or AnaeK_1921 or AnaeK_3111 or AnaeK_3112 or AnaeK_2033 or AnaeK_2034 or AnaeK_1744 or AnaeK_1745 or AnaeK_2035

10. (S)-2-methylbutanoyl-CoA:enzyme N6-(dihydrolipoyl)lysine S-(2-methylbutanoyl)transferase, EC 2.3.1.168
   dihydrolipoylprotein + 2-methylbutanoyl-CoA <-> CoA + [Dihydrolipoyllysine-residue (2-methylpropanoyl)transferase] S-(2-methylbutanoyl)dihydrolipoyllysine  (intracellular)
   Genes: AnaeK_2033 or AnaeK_2034 or AnaeK_2038

11. 3-Hydroxy-2-methylpropanoate:NAD+ oxidoreductase, EC 1.1.1.31, 1.1.1.35
   3-hydroxy-2-isobutyrate + NAD(+) <-> H(+) + NADH(2-) + (S)-methylmalonate semialdehyde  (intracellular)
   Genes: AnaeK_0436 or MetaCyc_GHB0_622_MONOMER

12. L-3-amino-isobutanoate:2-oxoglutarate aminotransferase, EC 2.6.1.22
   2-oxoglutarate + (S)-3-aminoisobutyric acid zwitterion <-> L-glutamate + (S)-methylmalonate semialdehyde  (intracellular)
   Genes: MetaCyc_GHB0_2825_MONOMER

13. L-Valine:2-oxoglutarate aminotransferase, EC 2.6.1.42, 2.6.1.6
   3-methyl-2-oxobutanoate + L-glutamate <-> L-valine zwitterion + 2-oxoglutarate  (intracellular)
   Genes: AnaeK_1108 or AnaeK_2744 or AnaeK_3509 or MetaCyc_GHB0_1117_MONOMER or MetaCyc_GHB0_3560_MONOMER

14. L-Isoleucine:2-oxoglutarate aminotransferase, EC 2.6.1.42, 2.6.1.67
   2-oxoglutarate + L-isoleucine zwitterion <-> (S)-3-methyl-2-oxovalerate + L-glutamate  (intracellular)
   Genes: AnaeK_1108 or AnaeK_2744 or AnaeK_3509 or MetaCyc_GHB0_1117_MONOMER or MetaCyc_GHB0_3560_MONOMER

15. L-Isoleucine:oxygen oxidoreductase (deaminating), EC 1.4.3.2
   H2O + L-isoleucine zwitterion + dioxygen <-> NH4(+) + hydrogen peroxide + (S)-3-methyl-2-oxovalerate  (intracellular)
   Genes: AnaeK_1108 or AnaeK_2744 or AnaeK_3509

16. L-leucine:NAD+ oxidoreductase (deaminating), EC 1.4.1.9
   H(+) + NADH(2-) + NH4(+) + 4-methyl-2-oxopentanoate <-> L-leucine zwitterion + H2O + NAD(+)  (intracellular)
   Genes: AnaeK_1108 or AnaeK_2744 or AnaeK_3509

17. L-Leucine:2-oxoglutarate aminotransferase, EC 2.6.1.42, 2.6.1.6, 2.6.1.67
   4-methyl-2-oxopentanoate + L-glutamate <-> L-leucine zwitterion + 2-oxoglutarate  (intracellular)
   Genes: AnaeK_1108 or AnaeK_2744 or AnaeK_3509 or MetaCyc_GHB0_1117_MONOMER or MetaCyc_GHB0_3560_MONOMER

18. (2S,3S)-3-hydroxy-2-methylbutanoyl-CoA:NAD+ oxidoreductase, EC 1.1.1.178, 1.1.1.35
   H(+) + NADH(2-) + 2-methylacetoacetyl-CoA(4-) <-> (2S,3S)-3-hydroxy-2-methylbutanoyl-CoA(4-) + NAD(+)  (intracellular)
   Genes: AnaeK_0436

19. (2S,3S)-3-Hydroxy-2-methylbutanoyl-CoA hydro-liase, EC 4.2.1.17
   H2O + 2-methylbut-2-enoyl-CoA <-> (2S,3S)-3-hydroxy-2-methylbutanoyl-CoA(4-)  (intracellular)
   Genes: AnaeK_0436

20. L-Valine:NAD+ oxidoreductase(deaminating), EC 1.4.1.23, 1.4.1.9
   H(+) + NADH(2-) + NH4(+) + 3-methyl-2-oxobutanoate <-> L-valine zwitterion + H2O + NAD(+)  (intracellular)
   Genes: AnaeK_1108 or AnaeK_2744 or AnaeK_3509

21. R07600, EC 1.2.4.4
   H(+) + [Dihydrolipoyllysine-residue (2-methylpropanoyl)transferase] S-(2-methylpropanoyl)dihydrolipoyllysine + Thiamine diphosphate <-> 2-Methyl-1-hydroxypropyl-TPP + Enzyme N6-(lipoyl)lysine  (intracellular)
   Genes: AnaeK_2033 or AnaeK_2034

22. R07599, EC 1.2.4.4
   2 H(+) + 3-methyl-2-oxobutanoate + Thiamine diphosphate <-> CO(2) + 2-Methyl-1-hydroxypropyl-TPP  (intracellular)
   Genes: AnaeK_2033 or AnaeK_2034

23. R07601, EC 1.2.4.4
   2 H(+) + 4-methyl-2-oxopentanoate + Thiamine diphosphate <-> CO(2) + 3-Methyl-1-hydroxybutyl-TPP  (intracellular)
   Genes: AnaeK_2033 or AnaeK_2034

24. R07602, EC 1.2.4.4
   H(+) + [Dihydrolipoyllysine-residue (2-methylpropanoyl)transferase] S-(3-methylbutanoyl)dihydrolipoyllysine + Thiamine diphosphate <-> 3-Methyl-1-hydroxybutyl-TPP + Enzyme N6-(lipoyl)lysine  (intracellular)
   Genes: AnaeK_2033 or AnaeK_2034

25. 3-Hydroxyisopentyl-CoA hydro-lyase, EC 4.2.1.17
   H2O + 3-methylbut-2-enoyl-CoA <-> 3-hydroxyisovaleryl-CoA  (intracellular)
   Genes: AnaeK_0436

26. (R)-Methylmalonyl-CoA CoA-carbonylmutase, EC 5.4.99.2
   succinyl-CoA(5-) <-> (R)-methylmalonyl-CoA(5-)  (intracellular)
   Genes: AnaeK_0270 or AnaeK_2026 or AnaeK_2028

27. Methylmalonyl-CoA epimerase, EC 5.1.99.1
   (R)-methylmalonyl-CoA(5-) <-> (S)-methylmalonyl-CoA(5-)  (intracellular)
   Genes: AnaeK_4198

28. (S)-3-Hydroxyisobutyryl-CoA hydro-lyase, EC 4.2.1.17
   H2O + methacrylyl-CoA <-> (S)-3-hydroxyisobutyryl-CoA  (intracellular)
   Genes: AnaeK_0436

29. 2-methylpropanoyl-CoA:(acceptor) 2,3-oxidoreductase, EC 1.3.8.1, 1.3.8.7, 1.3.99.-, 1.3.99.12
   AH2 + methacrylyl-CoA <-> isobutyryl-CoA + an oxidized electron acceptor  (intracellular)
   Genes: AnaeK_2192

30. (S)-2-methylbutanoyl-CoA:acceptor 2,3-oxidoreductase, EC 1.3.8.1, 1.3.8.7, 1.3.99.12, 1.3.99.2, 1.3.99.3
   AH2 + 2-methylbut-2-enoyl-CoA <-> 2-methylbutanoyl-CoA + an oxidized electron acceptor  (intracellular)
   Genes: AnaeK_2192